Glycerophospholipid metabolism in Porphyromonas gingivalis (strain ATCC BAA-308 / W83)
Subsystem of Path2Models BMID000000141552, a genome-scale metabolic model of Porphyromonas gingivalis (strain ATCC BAA-308 / W83). It holds 13 reactions and 12 genes.
The model assigns no subsystems; reactions are grouped by the KEGG pathway of their KEGG reaction, so a group may be only a fragment of its pathway. Arrows are two-way because the pipeline did not curate directions.

1. sn-Glycerol-3-phosphate:NAD+ 2-oxidoreductase (MNXR2438_i), EC 1.1.1.261, 1.1.1.8, 1.1.1.94
   H(+) + NADH(2-) + glycerone phosphate <-> sn-glycerol 3-phosphate(2-) + NAD(+)  (intracellular)
   Genes: PG1369 or MetaCyc_GHX8_1238_MONOMER

2. sn-Glycerol-3-phosphate:NADP+ 2-oxidoreductase (MNXR2439_i), EC 1.1.1.261, 1.1.1.94
   H(+) + NADPH + glycerone phosphate <-> NADP(+) + sn-glycerol 3-phosphate(2-)  (intracellular)
   Genes: PG1369 or MetaCyc_GHX8_1238_MONOMER

3. CTP:sn-glycerol-3-phosphate cytidylyltransferase (MNXR2434_i), EC 2.7.7.39
   H(+) + diphosphate(3-) + CDP-glycerol(2-) <-> H(+) + CTP(3-) + sn-glycerol 3-phosphate(2-)  (intracellular)
   Genes: PG2068 or MetaCyc_GHX8_1862_MONOMER

4. CTP:phosphatidate cytidyltransferase (MNXR5890_i), EC 2.7.7.41
   H(+) + diphosphate(3-) + a CDP-diacylglycerol <-> H(+) + a 1,2-diacylglycerol-3-phosphate + CTP(3-)  (intracellular)
   Genes: PG0046 or MetaCyc_GHX8_43_MONOMER

5. acyl-CoA:1-acyl-sn-glycerol-3-phosphate 2-O-acyltransferase (MNXR7806_i), EC 2.3.1.51
   a 1,2-diacylglycerol-3-phosphate + CoA <-> 1-acyl-sn-glycerol 3-phosphate + acyl-CoA  (intracellular)
   Genes: PG1249 or MetaCyc_GHX8_1130_MONOMER

6. acyl-CoA:sn-glycerol-3-phosphate 1-O-acyltransferase (MNXR6027_i), EC 2.3.1.15
   CoA + 1-acyl-sn-glycerol 3-phosphate <-> acyl-CoA + sn-glycerol 3-phosphate(2-)  (intracellular)

7. CDP-diacylglycerol:phosphatidylglycerol 3-phosphatidyltransferase (MNXR59314_i), EC 2.7.8.-, 2.7.8.5
   H(+) + CMP + a cardiolipin <-> a CDP-diacylglycerol + sn-glycerol 3-phosphate(2-)  (intracellular)
   Genes: PG1647 or MetaCyc_GHX8_1482_MONOMER

8. CDP-diacylglycerol:L-serine 3-phosphatidyltransferase (MNXR58187_i), EC 2.7.8.8
   H(+) + CMP + 3-sn-phosphatidyl-L-serine <-> a CDP-diacylglycerol + L-serine  (intracellular)

9. CDP-diacylglycerol:sn-glycerol-3-phosphate 3-phosphatidyltransferase (MNXR1099_i), EC 2.7.8.5
   H(+) + CMP + 3-(3-sn-phosphatidyl)-sn-glycerol 1-phosphate <-> a CDP-diacylglycerol + sn-glycerol 3-phosphate(2-)  (intracellular)

10. R07390 (MNXR56282_i), EC 2.7.8.-
   alditol + a cardiolipin <-> 2 sn-glycerol 3-phosphate(2-)  (intracellular)
   Genes: PG1647 or MetaCyc_GHX8_1482_MONOMER

11. Phosphatidylglycerophosphate phosphohydrolase (MNXR56093_i), EC 3.1.3.27
   H2O + 3-(3-sn-phosphatidyl)-sn-glycerol 1-phosphate <-> sn-glycerol 3-phosphate(2-) + phosphate  (intracellular)

12. L-1-phosphatidylethanolamine:L-serine phosphatidyltransferase (MNXR57369_i), EC 2.7.8.29
   ethanolamine + 3-sn-phosphatidyl-L-serine <-> sn-glycero-3-phosphoethanolamine zwitterion + L-serine  (intracellular)
   Genes: PG0965

13. Phsophatidyl-L-serine carboxy-lyase (MNXR56304_i), EC 4.1.1.65
   H(+) + 3-sn-phosphatidyl-L-serine <-> CO(2) + sn-glycero-3-phosphoethanolamine zwitterion  (intracellular)
   Genes: PG0965 or MetaCyc_GHX8_876_MONOMER

Genes: PG1249, MetaCyc_GHX8_1130_MONOMER, PG1369, MetaCyc_GHX8_1238_MONOMER, PG0046, MetaCyc_GHX8_43_MONOMER, PG2068, MetaCyc_GHX8_1862_MONOMER, PG0965, MetaCyc_GHX8_876_MONOMER, PG1647, MetaCyc_GHX8_1482_MONOMER